Glycosylphosphatidylinositol(GPI)-anchor biosynthesis in Komagataella phaffii GS115
Subsystem of P. pastoris model iMT1026 v3 (27410/group-assignment-2021-group-8-malonic-acid-in-k-phaffii), a genome-scale metabolic model of Komagataella phaffii GS115. It holds 11 reactions and 22 genes.

- H2O + N-Acetyl-D-glucosaminylphosphatidylinositol -> Acetate + D-glucosaminylphosphatidylinositol in the cytosol. N-acetylglucosaminylphosphatidylinositol deacetylase (EC 3.5.1.89), encoded by PAS_chr1-1_0044.
- Dolichyl phosphate D-mannose + G00149 <-> H+ + Dolichyl phosphate + G00140 in the Golgi Apparatus. Phosphatidylinositol glycan (EC 2.4.1.-), encoded by PAS_chr2-2_0125.
- D-glucosaminylphosphatidylinositol + Palmitoyl-CoA <-> G00145 + CoA in the endoplasmic Reticulum. glucosaminylphosphatidyl inositol acetyltransferase (EC 2.3.-.-), encoded by PAS_chr3_0369 or PAS_chr3_0454.
- Dolichyl phosphate D-mannose + G00145 -> Dolichyl phosphate + H+ + G00146 in the endoplasmic Reticulum. Phosphatidylinositol glycan (EC 2.4.1.-), encoded by PAS_chr3_0929 or PAS_chr3_0882 or PAS_chr3_0620 or PAS_chr3_0999 or PAS_chr3_0386 or PAS_chr2-2_0036 or PAS_chr2-2_0039 or PAS_chr4_0471 or PAS_chr4_0451 or PAS_chr2-1_0549 or PAS_chr4_0450 or PAS_chr1-4_0696 or PAS_chr1-4_0475 or PAS_c034_0037.
- Dolichyl phosphate D-mannose + G00149 <-> Dolichyl phosphate + H+ + G00140 in the endoplasmic Reticulum. Phosphatidylinositol glycan (EC 2.4.1.-), encoded by PAS_chr3_0929 or PAS_chr3_0882 or PAS_chr3_0620 or PAS_chr3_0999 or PAS_chr3_0386 or PAS_chr2-2_0036 or PAS_chr2-2_0125 or PAS_chr2-2_0039 or PAS_chr4_0471 or PAS_chr4_0451 or PAS_chr2-1_0549 or PAS_chr4_0450 or PAS_chr1-4_0696 or PAS_chr1-4_0475 or PAS_chr1-4_0417.
- phosphatidylethanolamine, yeast-specific + G00140 <-> 1,2-Diacylglycerol, yeast-specific + (GlcN)1 (Ino(acyl)-P)1 (Man)4 (EtN)2 (P)2 in the endoplasmic Reticulum. M4C phosphoethanolaminyl transferase, endoplasmic reticulum (EC 2.7.-.-), encoded by PAS_chr1-4_0381.
- phosphatidylethanolamine, yeast-specific + (GlcN)1 (Ino(acyl)-P)1 (Man)4 (EtN)2 (P)2 <-> 1,2-Diacylglycerol, yeast-specific + (GlcN)1 (Ino(acyl)-P)1 (Man)4 (EtN)3 (P)3 in the endoplasmic Reticulum. M4B phosphoethanolaminyl transferase, endoplasmic reticulum (EC 2.7.-.-), encoded by PAS_chr2-2_0076.
- G00146 + phosphatidylethanolamine, yeast-specific -> 1,2-Diacylglycerol, yeast-specific + G00147 in the endoplasmic Reticulum. H2 phosphoethanolaminyl transferase, endoplasmic reticulum (EC 2.7.-.-), no gene assigned.
- Dolichyl phosphate D-mannose + G00147 -> Dolichyl phosphate + H+ + G00148 in the endoplasmic Reticulum. Phosphatidylinositol glycan (EC 2.4.1.-), encoded by PAS_chr3_0929 or PAS_chr3_0882 or PAS_chr3_0620 or PAS_chr3_0999 or PAS_chr3_0386 or PAS_chr2-2_0036 or PAS_chr2-2_0039 or PAS_chr4_0471 or PAS_chr4_0451 or PAS_chr2-1_0549 or PAS_chr4_0450 or PAS_chr1-4_0696 or PAS_chr1-4_0475 or PAS_chr1-4_0417 or PAS_c034_0037.
- Dolichyl phosphate D-mannose + G00148 -> Dolichyl phosphate + G00149 in the endoplasmic Reticulum. Phosphatidylinositol glycan (EC 2.4.1.-), encoded by PAS_chr3_0929 or PAS_chr3_0882 or PAS_chr3_0620 or PAS_chr3_0999 or PAS_chr3_0386 or PAS_chr2-2_0036 or PAS_chr2-2_0125 or PAS_chr2-2_0039 or PAS_chr4_0471 or PAS_chr4_0451 or PAS_chr2-1_0549 or PAS_chr4_0450 or PAS_chr1-4_0696 or PAS_chr1-4_0475 or PAS_chr1-4_0417.
- phosphatidylethanolamine, yeast-specific + G00149 -> 1,2-Diacylglycerol, yeast-specific + G13044 in the endoplasmic Reticulum. H6 phosphoethanolaminyl transferase, endoplasmic reticulum (EC 2.7.-.-), encoded by PAS_chr1-4_0381 or PAS_chr4_0652.